Results_151012_ethanol_0.25_iMM904_NADcorrected_1127_FTHFLm_YPEtoh_g_m_n_c (tlawrence3/Tasmanian-Devil): Glycine, serine and threonine metabolism
Organism: Saccharomyces cerevisiae S288C
7 reactions and 6 genes.
The model file names no subsystems; reactions are grouped by the subsystem or pathway that their identifiers have in BiGG, VMH, KEGG or MetaCyc, so a group may be only a fragment of its pathway.

1. Glycine hydroxymethyltransferase  reversible  mitochondrial (R_GHMT2rm), EC 2.1.2.1
   L_Serine + 5 6 7 8 Tetrahydrofolate <=> Glycine + 5 10 Methylenetetrahydrofolate  (mitochondrion)
   Genes: SHM1 [YBR263W]

2. 5 aminolevulinate synthase (R_ALASm), EC 2.3.1.37
   Glycine + Succinyl_CoA => 5 Amino 4 oxopentanoate + CO2 + Coenzyme_A  (mitochondrion)
   Genes: HEM1 [YDR232W]

3. Glycine cleavage complex  lipoamide   mitochondrial (R_GCC2am), EC 1.4.4.2
   Glycine + Lipoamide <=> S_aminomethyldihydrolipoamide + CO2  (mitochondrion)
   Genes: GCV1 [YDR019C] and GCV2 [YMR189W] and GCV3 [YAL044C] and LPD1 [YFL018C]

4. Glycine cleavage system  lipoamide  irreversible  mitochondrial (R_GCC2bim), EC 2.1.2.10
   S_aminomethyldihydrolipoamide + 5 6 7 8 Tetrahydrofolate => Dihydrolipoamide + 5 10 Methylenetetrahydrofolate  (mitochondrion)
   Genes: GCV1 [YDR019C] and GCV2 [YMR189W] and GCV3 [YAL044C] and LPD1 [YFL018C]

5. Glycine cleavage complex  lipoylprotein   mitochondrial (R_GCCam), EC 1.4.4.2
   Glycine + Lipoylprotein <=> S_Aminomethyldihydrolipoylprotein + CO2  (mitochondrion)
   Genes: GCV1 [YDR019C] and GCV2 [YMR189W] and GCV3 [YAL044C] and LPD1 [YFL018C]

6. Glycine cleavage complex  lipoylprotein  irreversible  mitochondrial (R_GCCbim), EC 2.1.2.10
   S_Aminomethyldihydrolipoylprotein + 5 6 7 8 Tetrahydrofolate => Dihydrolipolprotein + 5 10 Methylenetetrahydrofolate  (mitochondrion)
   Genes: GCV1 [YDR019C] and GCV2 [YMR189W] and GCV3 [YAL044C] and LPD1 [YFL018C]

7. Glycine cleavage complex  lipoylprotein   mitochondrial (R_GCCcm), EC 1.8.1.4
   Dihydrolipolprotein <=> Lipoylprotein  (mitochondrion)
   Genes: GCV1 [YDR019C] and GCV2 [YMR189W] and GCV3 [YAL044C] and LPD1 [YFL018C]